Methionine and cysteine metabolism in Bacillus cereus VD184
Subsystem of AGORA2 Bacillus cereus VD184, a genome-scale metabolic model of Bacillus cereus VD184, version 2.01. It holds 38 reactions and 73 genes.

1. 2-Hydroxy-3-keto-5-methylthiopentenyl-1-phosphate isomerase (HKMPPI), EC 5.3.2.5
   2-Hydroxy-3-keto-5-methylthiopentenyl-1-phosphate => 2,3-diketo-5-methylthio-1-phosphopentane  (cytosol)
   Genes: IKC_RS21390 or WP_016123297.1

2. Acireductone Synthase (Homo Sapiens) (DKMPPD3)
   2,3-diketo-5-methylthio-1-phosphopentane + H2O => 1,2-Dihydroxy-5-(Methylthio)Pent-1-En-3-One + H+ + phosphate  (cytosol)
   Genes: WP_000027461.1 or IKC_RS21395

3. Acireductone Dixoygenase 1 (Homo Sapiens) (DKMPPD2)
   1,2-Dihydroxy-5-(Methylthio)Pent-1-En-3-One + O2 => 2-keto-4-methylthiobutyrate + Formate + H+  (cytosol)
   Genes: IKC_RS21405

4. 2-keto-4-methylthiobutyrate transamination (UNK3), EC 2.6.1.5, 2.6.1.57
   2-keto-4-methylthiobutyrate + L-glutamate => 2-Oxoglutarate + L-methionine  (cytosol)
   Genes: IKC_RS21385

5. Methionine Adenosyltransferase (METAT), EC 2.5.1.6
   ATP + H2O + L-methionine => S-Adenosyl-L-methionine + phosphate + Diphosphate  (cytosol)
   Genes: IKC_RS25395

6. Methyltransferase (5MTHCYST), EC 2.1.1.-
   5 Methyltetrahydropteroyltri L glutamate + S-Adenosyl-L-homocysteine + H+ <=> S-Adenosyl-L-methionine + Tetrahydropteroyltri L glutamate  (cytosol)
   Genes: WP_016123293.1 or IKC_RS21215

7. S-Adenosyl-L-methionine DNA cytosine-5--methyltransferase (AMETDNAMT)
   S-Adenosyl-L-methionine + DNA cytosine => S-Adenosyl-L-homocysteine + DNA 5-methylcytosine + H+  (cytosol)
   Genes: IKC_RS23395

8. Adenosylhomocysteinase (AHC), EC 3.3.1.1
   S-Adenosyl-L-homocysteine + H2O <=> Adenosine + L-homocysteine  (cytosol)
   Genes: IKC_RS14900 or IKC_RS00280 or WP_006918577.1 or WP_016122201.1 or WP_000709539.1 or WP_000798724.1 or WP_000844891.1 or WP_000184429.1 or IKC_RS22815 or WP_000816761.1 or IKC_RS14905 or IKC_RS08455

9. O-Acetyl-L-homoserine acetate-lyase (AHSERL3), EC 2.5.1.49
   O-Acetyl-L-homoserine + Reduced thioredoxin + thiosulfate(2-) <=> Acetate + H+ + L-homocysteine + Sulfite + Oxidized thioredoxin  (cytosol)
   Genes: IKC_RS22805 or IKC_RS30090

10. cysteine synthase (Thiosulfate) (CYSS3r), EC 2.5.1.47
   O-Acetyl-L-serine + Reduced thioredoxin + thiosulfate(2-) <=> Acetate + L-cysteine + H+ + Sulfite + Oxidized thioredoxin  (cytosol)
   Genes: WP_001103878.1 or IKC_RS09410 or IKC_RS26870

11. Cysteine Desulfhydrase (CYSDS), EC 4.4.1.1
   L-cysteine + H2O => Hydrogen sulfide + Ammonium + Pyruvate  (cytosol)
   Genes: IKC_RS23380 or (WP_000122299.1 or IKC_RS22810 or IKC_RS27240 or WP_001201917.1)

12. O-acetylhomoserine (thiol)-lyase (AHSERL2), EC 2.5.1.49
   O-Acetyl-L-homoserine + Hydrogen sulfide => Acetate + H+ + L-homocysteine  (cytosol)
   Genes: 1053242.3.6205.peg

13. Cystathionine Beta-Synthase (CYSTS), EC 4.2.1.22
   L-homocysteine + L-serine => L-cystathionine + H2O  (cytosol)
   Genes: 1053242.3.2104_5.peg or 1053242.3.4927_8.peg or 1053242.3.83_5.peg

14. Cystathionine G-Lyase (CYSTGL), EC 4.4.1.1
   L-cystathionine + H2O => 2-Oxobutanoate + L-cysteine + Ammonium  (cytosol)
   Genes: IKC_RS23380

15. O-Acetyl-L-homoserine succinate-lyase (adding cysteine) (METB1), EC 2.5.1.48
   O-Acetyl-L-homoserine + L-cysteine => Acetate + L-cystathionine + H+  (cytosol)
   Genes: 1053242.3.4809.peg

16. cystathionine b-lyase (CYSTL), EC 4.4.1.8
   L-cystathionine + H2O => L-homocysteine + Ammonium + Pyruvate  (cytosol)
   Genes: 1053242.3.5621_13.peg

17. Methionine Synthase (METS), EC 2.1.1.13
   5-Methyltetrahydrofolate + L-homocysteine => H+ + L-methionine + 5,6,7,8-Tetrahydrofolate  (cytosol)
   Genes: 1053242.3.4807.peg

18. methionine g lyase (METGL), EC 4.4.1.11
   H2O + L-methionine => 2-Oxobutanoate + Methanethiol + Ammonium  (cytosol)
   Genes: WP_016122835.1

19. L-methionine methanethiol-lyase (METML)
   L-methionine <=> 2-Aminobut-2-enoate + Methanethiol  (cytosol)
   Genes: WP_016122835.1

20. L-methionine-S-oxide reductase, reversible (METSOXR1r), EC 1.8.4.13, 1.8.4.14
   L-Methionine Sulfoxide + Reduced thioredoxin <=> H2O + L-methionine + Oxidized thioredoxin  (cytosol)
   Genes: IKC_RS09465 or IKC_RS30235

21. 5 methyltetrahydropteroyltriglutamate homocysteine S methyltransferase (MTHPTGHM), EC 2.1.1.14
   5 Methyltetrahydropteroyltri L glutamate + L-homocysteine => L-methionine + Tetrahydropteroyltri L glutamate  (cytosol)
   Genes: 1053242.3.4495_18.peg

22. 3-sulfolactate bisulfite-lyase (SLBSL)
   3-Sulfolactate <=> H+ + Pyruvate + Sulfite  (cytosol)
   Genes: WP_006916298.1 or WP_000610162.1 or WP_016122725.1 or WP_016122819.1 or IKC_RS28755 or IKC_RS04375

23. 3-Mercaptopyruvate:Cyanide Sulfurtransferase (HMR_6515), EC 2.8.1.2
   3-mercaptopyruvate + Sulfite => Pyruvate + thiosulfate(2-)  (cytosol)
   Genes: IKC_RS21800 or WP_000815856.1

24. O-succinylhomoserine lyase reversible (SHSL1r), EC 4.2.99.9
   L-cysteine + O-Succinyl-L-homoserine <=> L-cystathionine + H+ + Succinate  (cytosol)
   Genes: IKC_RS22805 or WP_000103897.1

25. cysteine synthase (CYSS), EC 2.5.1.47
   O-Acetyl-L-serine + Hydrogen sulfide => Acetate + L-cysteine + H+  (cytosol)
   Genes: 1053242.3.2104_5.peg or 1053242.3.4927_8.peg or 1053242.3.83_5.peg

26. O-succinylhomoserine lyase (H2S), irreversible (SHSL2), EC 4.2.99.9
   Hydrogen sulfide + O-Succinyl-L-homoserine => H+ + L-homocysteine + Succinate  (cytosol)
   Genes: IKC_RS30090

27. S-adenosylhomocysteine nucleosidase reversible (AHCYSNS_r), EC 3.2.2.9
   S-Adenosyl-L-homocysteine + H2O <=> Adenine + S-Ribosyl-L-homocysteine  (cytosol)
   Genes: (IKC_RS23390 or IKC_RS12995 or IKC_RS14505 or WP_001987381.1) and (IKC_RS14505 or IKC_RS23390 or IKC_RS12995)

28. S-ribosylhomocysteine cleavage enzyme (RHCCE), EC 4.4.1.21
   S-Ribosyl-L-homocysteine => 4,5-dihydroxy-2,3-pentanedione + L-homocysteine  (cytosol)
   Genes: IKC_RS25575 or WP_001141371.1

29. S-adenosyl-L-methionine:(S)-corytuberine N-methyltransferase (AMETNMT)
   S-Adenosyl-L-methionine + (S)-Corytuberine <=> S-Adenosyl-L-homocysteine + Magnoflorine  (cytosol)
   Genes: IKC_RS06440 or WP_000444386.1

30. S-adenosyl-L-methionine:S-adenosyl-L-methionine 3-amino-3-carboxypropyltransferase (AMTH3A3CPT)
   3 S-Adenosyl-L-methionine <=> 3 5-Methylthioadenosine + 4 H+ + Nicotianamine  (cytosol)
   Genes: IKC_RS26870 or IKC_RS09410 or WP_001103878.1

31. homoserine O-trans-acetylase (HSERTA), EC 2.3.1.31
   Acetyl-CoA + L-homoserine <=> O-Acetyl-L-homoserine + CoA  (cytosol)
   Genes: 1053242.3.5296.peg

32. homoserine O-succinyltransferase (HSST), EC 2.3.1.46
   L-homoserine + Succinyl-CoA => CoA + O-Succinyl-L-homoserine  (cytosol)
   Genes: 1053242.3.6204.peg

33. O-succinylhomoserine lyase (elimination) (SHSL4)
   H2O + O-Succinyl-L-homoserine => 2-Oxobutanoate + H+ + Ammonium + Succinate  (cytosol)
   Genes: IKC_RS22805 or WP_000103897.1

34. 3-Mercaptolactate:NAD+ Oxidoreductase (MCLOR), EC 1.1.1.27
   3-Mercaptolactate + NAD+ <=> H+ + 3-mercaptopyruvate + NADH  (cytosol)
   Genes: IKC_RS26010 or IKC_RS09930 or WP_000715321.1 or WP_000715339.1 or WP_000820649.1 or IKC_RS27745

35. 3-Mercaptopyruvate Sulfurtransferase (MCPST), EC 2.8.1.2
   hydrogen cyanide + 3-mercaptopyruvate => H+ + Pyruvate + thiocyanate  (cytosol)
   Genes: IKC_RS21800 or WP_000815856.1

36. RE3009C
   Phosphoadenosine phosphosulfate + Reduced thioredoxin => 2 H+ + adenosine 3,5-bismonophosphate(4-) + Sulfite + Oxidized thioredoxin  (cytosol)
   Genes: IKC_RS07570 and IKC_RS07570

37. Serine acetyltransferase (EC 2.3.1.30) (SERATi)
   Acetyl-CoA + L-serine => O-Acetyl-L-serine + CoA  (cytosol)
   Genes: 1053242.3.103_1.peg or 1053242.3.4472_3.peg

38. L-Serine Ammonia-Lyase Ec:4.3.1.17 (r0060)
   L-serine => Ammonium + Pyruvate  (cytosol)
   Genes: IKC_RS21910 and IKC_RS21915